Glycerolipid metabolism in Ligilactobacillus equi DPC 6820
Subsystem of Lactobacillus equi DPC 6820 (Tjmoutinho/Lactobacillus), a genome-scale metabolic model of Ligilactobacillus equi DPC 6820. It holds 4 reactions and 7 genes.
The model file names no subsystems; reactions are grouped by the subsystem or pathway that their identifiers have in BiGG, VMH, KEGG or MetaCyc, so a group may be only a fragment of its pathway.

1. ATP:glycerol 3-phosphotransferase (rxn00615_c), EC 2.7.1.30
   ATP + Glycerol <=> ADP + H+ + Glycerol-3-phosphate  (cytosol)
   Genes: 1392007_._3_._peg_._15

2. Glycerol:NAD+ oxidoreductase (rxn00763_c), EC 1.1.1.-, 1.1.1.1, 1.1.1.21
   NAD + Glycerol <=> NADH + H+ + D-Glyceraldehyde  (cytosol)
   Genes: 1392007_._3_._peg_._1656 or 1392007_._3_._peg_._1788 or 1392007_._3_._peg_._404

3. ATP:glycerone phosphotransferase (rxn00744_c), EC 2.7.1.29
   ATP + Glycerone <=> ADP + H+ + Glycerone-phosphate  (cytosol)
   Genes: 1392007_._3_._peg_._193 or 1392007_._3_._peg_._569

4. Digalactosyl-diacylglycerol galactohydrolase (rxn11609_c), EC 3.2.1.22
   H2O + DGDG <=> Galactose + MGDG  (cytosol)
   Genes: 1392007_._3_._peg_._100